coenzyme A biosynthesis I (prokaryotic) in an organism or community that the file does not name
Subsystem of filtered-Reactions.tbl (DriesClose/Validation-PaRMMoSaHN), a genome-scale metabolic model of an organism or community that the file does not name. It holds 3 reactions and 3 genes.

1. N-[(R)-4'-Phosphopantothenoyl]-L-cysteine carboxy-lyase (rxn02341_c0), EC 4.1.1.36
   H+ + (R)-4'-Phosphopantothenoyl-L-cysteine => CO2 + Phosphopantetheine  (cytosol)
   Genes: KDHFCO_02895

2. ATP:pantetheine-4'-phosphate adenylyltransferase (rxn02175_c0), EC 2.7.7.3
   ATP + Phosphopantetheine <=> PPi + Dephospho-CoA  (cytosol)
   Genes: KDHFCO_12700

3. ATP:dephospho-CoA 3'-phosphotransferase (rxn00100_c0), EC 2.7.1.24
   ATP + Dephospho-CoA => H+ + ADP + CoA  (cytosol)
   Genes: KDHFCO_03350

Genes: KDHFCO_03350, KDHFCO_12700, KDHFCO_02895